One subsystem of AGORA2 Bacillus cereus VD014, a genome-scale metabolic model of Bacillus cereus VD014, version 2.01: 15 reactions and 35 genes.

- 5-amino-1-(5-phospho-D-ribosyl)imidazole-4-carboxylate + H+ → 5-amino-1-(5-phospho-D-ribosyl)imidazole + CO2 in the cytosol. 5aizc decarboxylase (EC 4.1.1.21), encoded by (IIA_RS01110 and IIA_RS01105) or IIA_RS01110 or IIA_RS01105.
- 5-Hydroxyisourate + H2O ⇌ 5-Hydroxy-2-oxo-4-ureido-2,5-dihydro-1H-imidazole-5-carboxylate + H+ in the cytosol. 5-Hydroxyisourate amidohydrolase, encoded by WP_001108367.1 or WP_000139977.1 or IIA_RS18325.
- Adenosine + H2O → Adenine + D-ribose in the cytosol. adenosine hydrolase (EC 3.2.2.8), encoded by WP_001223679.1 or IIA_RS16615 or IIA_RS24450 or IIA_RS12635 or IIA_RS13650 or WP_001125048.1 or IIA_RS10985 or IIA_RS29265 or IIA_RS26880.
- 2-deoxyadenosine + phosphate ⇌ 2-Deoxy-D-ribose 1-phosphate + Adenine in the cytosol. Purine-Nucleoside Phosphorylase (Deoxyadenosine) (EC 2.4.2.1), encoded by (IIA_RS06695 or IIA_RS19350 or IIA_RS23665) or (WP_001078446.1 or WP_000110707.1).
- Deoxyguanosine + phosphate ⇌ 2-Deoxy-D-ribose 1-phosphate + Guanine in the cytosol. Purine-Nucleoside Phosphorylase (Deoxyguanosine) (EC 2.4.2.1, 2.4.2.4), encoded by (IIA_RS06695 or IIA_RS23665 or IIA_RS19350) or (WP_001078446.1 or WP_000110707.1).
- Deoxyinosine + phosphate ⇌ 2-Deoxy-D-ribose 1-phosphate + Hypoxanthine in the cytosol. Purine-Nucleoside Phosphorylase (Deoxyinosine) (EC 2.4.2.1, 2.4.2.4), encoded by (IIA_RS06695 or IIA_RS23665 or IIA_RS19350) or (WP_001078446.1 or WP_000110707.1).
- Inosine + phosphate ⇌ Hypoxanthine + alpha-D-Ribose 1-phosphate in the cytosol. Purine-Nucleoside Phosphorylase (Inosine) (EC 2.4.2.1, 2.4.2.15), encoded by (IIA_RS23665 or IIA_RS19350 or IIA_RS06695) or (WP_001078446.1 or WP_000110707.1) or WP_001092248.1.
- Nebularine + phosphate ⇌ Purine + alpha-D-Ribose 1-phosphate in the cytosol. Purine nucleoside:orthophosphate ribosyltransferase, encoded by WP_000110707.1 or WP_001078446.1.
- Guanosine + phosphate ⇌ Guanine + alpha-D-Ribose 1-phosphate in the cytosol. Purine-Nucleoside Phosphorylase (Guanosine) (EC 2.4.2.1, 2.4.2.15), encoded by (IIA_RS23665 or IIA_RS19350 or IIA_RS06695) or (WP_001078446.1 or WP_000110707.1) or WP_001092248.1.
- phosphate + Urate-3-ribonucleoside ⇌ alpha-D-Ribose 1-phosphate + Urate in the cytosol. Urate-3-ribonucleoside:orthophosphate D-ribosyltransferase, encoded by WP_001243086.1 or IIA_RS08500 or IIA_RS19345 or WP_002093946.1.
- allantoate + H2O ⇌ (-)-Ureidoglycolate + Urea in the cytosol. Allantoate amidinohydrolase (EC 3.5.3.4), encoded by WP_000399829.1.
- H2O + IMP → Inosine + phosphate in the cytosol. 5-Nucleotidase (IMP) (EC 3.1.3.5, 3.1.3.99), encoded by IIA_RS19420 or IIA_RS14745.
- 5-Phospho-alpha-D-ribose 1-diphosphate + Xanthine → Diphosphate + Xanthosine 5-phosphate in the cytosol. xanthine phosphoribosyltransferase (EC 2.4.2.22, 2.4.2.8), encoded by (IIA_RS26660 or IIA_RS23080) or (WP_000866486.1 or IIA_RS07215).
- H2O + NAD+ + Xanthine → H+ + NADH + Urate in the cytosol. Xanthine:NAD+ Oxidoreductase (EC 1.17.1.4), encoded by IIA_RS29760 and IIA_RS29755 and IIA_RS29750.
- H2O + O2 + Xanthine → Hydrogen peroxide + Urate in the cytosol. Xanthine:Oxygen Oxidoreductase (EC 1.17.3.2), encoded by WP_000940062.1.

Subsystem: Purine catabolism